Nucleotide metabolism - Listeria monocytogenes serotype 7 SLCC2482
KEGG pathway lmz01232
Organism: Listeria monocytogenes serotype 7 SLCC2482 (Prokaryotes > Bacteria > Bacilli > Listeria)
Projected from a reference pathway through KEGG orthologs, so not all of it need apply to this organism.
Class: Pathway map

[Deoxyribonucleotide biosynthesis, ADP/GDP/CDP/UDP => dATP/dGTP/dCTP/dUTP (module M00053, complete in this genome)]
1) ADP => dADP. dADP + Thioredoxin disulfide + H2O <=> Thioredoxin + ADP (R02017, EC 1.17.4.1). Catalysed by ribonucleoside-diphosphate reductase alpha chain: nrdA (LMOSLCC2482_2219); ribonucleoside-diphosphate reductase beta chain: nrdB (LMOSLCC2482_2218).
2) dADP <=> dATP. ATP + dADP <=> ADP + dATP (R01137, EC 2.7.4.6). Catalysed by nucleoside-diphosphate kinase: ndk (LMOSLCC2482_1990).
3) New starting compound: GDP => dGDP. dGDP + Thioredoxin disulfide + H2O <=> GDP + Thioredoxin (R02019, EC 1.17.4.1). Catalysed by ribonucleoside-diphosphate reductase alpha chain: nrdA; ribonucleoside-diphosphate reductase beta chain: nrdB.
4) dGDP <=> dGTP. ATP + dGDP <=> ADP + dGTP (R01857, EC 2.7.4.6). Catalysed by nucleoside-diphosphate kinase: ndk.
5) New starting compound: CDP => dCDP. dCDP + Thioredoxin disulfide + H2O <=> Thioredoxin + CDP (R02024, EC 1.17.4.1). Catalysed by ribonucleoside-diphosphate reductase alpha chain: nrdA; ribonucleoside-diphosphate reductase beta chain: nrdB.
6) dCDP <=> dCTP. ATP + dCDP <=> ADP + dCTP (R02326, EC 2.7.4.6). Catalysed by nucleoside-diphosphate kinase: ndk.
7) New starting compound: UDP <=> dUDP. dUDP + Thioredoxin disulfide + H2O <=> Thioredoxin + UDP (R02018, EC 1.17.4.1). Catalysed by ribonucleoside-diphosphate reductase alpha chain: nrdA; ribonucleoside-diphosphate reductase beta chain: nrdB.
8) dUDP <=> dUTP. ATP + dUDP <=> ADP + dUTP (R02331, EC 2.7.4.6). Catalysed by nucleoside-diphosphate kinase: ndk.

[Pyrimidine deoxyribonucleotide biosynthesis, UDP => dTTP (module M00938, complete in this genome)]
1) UDP <=> dUDP. Reaction R02018 (nrdA, nrdB), as in step 7 of module M00053.
2) dUDP <=> dUTP. Reaction R02331 (ndk), as in step 8 of module M00053.
3) dUTP => dUMP. dUTP + H2O <=> dUMP + Diphosphate (R02100, EC 3.6.1.23). Catalysed by dUTP diphosphatase: LMOSLCC2482_1755.
4) dUMP => dTMP. dUMP + 5,10-Methylenetetrahydrofolate <=> Dihydrofolate + dTMP (R02101, EC 2.1.1.45). Catalysed by thymidylate synthase: thyA (LMOSLCC2482_1936).
5) dTMP => dTDP. ATP + dTMP <=> ADP + dTDP (R02094, EC 2.7.4.9). Catalysed by dTMP kinase: tmk (LMOSLCC2482_2711).
6) dTDP <=> dTTP. ATP + dTDP <=> ADP + dTTP (R02093, EC 2.7.4.6). Catalysed by nucleoside-diphosphate kinase: ndk.

[Guanine ribonucleotide biosynthesis, IMP => GDP,GTP (module M00050, complete in this genome)]
1) IMP => Xanthosine 5'-phosphate. IMP + NAD+ + H2O <=> Xanthosine 5'-phosphate + NADH + H+ (R01130, EC 1.1.1.205). Catalysed by IMP dehydrogenase: LMOSLCC2482_0145, guaB (LMOSLCC2482_2780).
2) Xanthosine 5'-phosphate => GMP. ATP + Xanthosine 5'-phosphate + Ammonia <=> AMP + Diphosphate + GMP (R01230, EC 6.3.5.2). Catalysed by GMP synthase (glutamine-hydrolysing): guaA (LMOSLCC2482_1140). Alternatively: ATP + Xanthosine 5'-phosphate + L-Glutamine + H2O <=> AMP + Diphosphate + GMP + L-Glutamate (R01231, EC 6.3.5.2). Catalysed by GMP synthase (glutamine-hydrolysing): guaA.
3) GMP <=> GDP. ATP + GMP <=> ADP + GDP (R00332, EC 2.7.4.8). Catalysed by guanylate kinase: gmk (LMOSLCC2482_1889).
4) GDP <=> GTP. ATP + GDP <=> ADP + GTP (R00330, EC 2.7.4.6). Catalysed by nucleoside-diphosphate kinase: ndk.

[Pyrimidine ribonucleotide biosynthesis, UMP => UDP/UTP,CDP/CTP (module M00052, complete in this genome)]
1) UMP <=> UDP. ATP + UMP <=> ADP + UDP (R00158, EC 2.7.4.22). Catalysed by uridylate kinase: pyrH (LMOSLCC2482_1364).
2) UDP <=> UTP. ATP + UDP <=> ADP + UTP (R00156, EC 2.7.4.6). Catalysed by nucleoside-diphosphate kinase: ndk.
3) UTP => CTP. ATP + UTP + Ammonia <=> ADP + Orthophosphate + CTP (R00571, EC 6.3.4.2). Catalysed by CTP synthase: pyrG (LMOSLCC2482_2564). Alternatively: ATP + UTP + L-Glutamine + H2O <=> ADP + Orthophosphate + CTP + L-Glutamate (R00573, EC 6.3.4.2). Catalysed by CTP synthase: pyrG.
4) CTP <=> CDP. ATP + CDP <=> ADP + CTP (R00570, EC 2.7.4.6). Catalysed by nucleoside-diphosphate kinase: ndk.

[Adenine ribonucleotide biosynthesis, IMP => ADP,ATP (module M00049, complete in this genome)]
1) IMP => N6-(1,2-Dicarboxyethyl)-AMP. GTP + IMP + L-Aspartate <=> GDP + Orthophosphate + N6-(1,2-Dicarboxyethyl)-AMP (R01135, EC 6.3.4.4). Catalysed by adenylosuccinate synthase: purA (LMOSLCC2482_0061).
2) N6-(1,2-Dicarboxyethyl)-AMP => AMP. N6-(1,2-Dicarboxyethyl)-AMP <=> Fumarate + AMP (R01083, EC 4.3.2.2). Catalysed by adenylosuccinate lyase: purB (LMOSLCC2482_1834).
3) AMP <=> ADP. ATP + AMP <=> 2 ADP (R00127, EC 2.7.4.3). Catalysed by adenylate kinase: adk (LMOSLCC2482_2623).
4) ADP <=> ATP. ATP + NDP <=> ADP + Nucleoside triphosphate (R00331, EC 2.7.4.6). Catalysed by nucleoside-diphosphate kinase: ndk.

[Guanine ribonucleotide degradation, GMP => Urate (module M00959, partly present)]
1) GMP => Guanosine. GMP + H2O <=> Guanosine + Orthophosphate (R01227, EC 3.1.3.5). Catalysed by 5'-nucleotidase: LMOSLCC2482_0143.
2) Guanosine <=> Guanine. Guanosine + Orthophosphate <=> Guanine + alpha-D-Ribose 1-phosphate (R02147, EC 2.4.2.1). Catalysed by purine-nucleoside phosphorylase: punA (LMOSLCC2482_2016); purine-nucleoside phosphorylase: deoD (LMOSLCC2482_1918).
3) Guanine => Xanthine. Reaction R01676. No gene is listed for this step.
4) Xanthine => Urate. Reaction R02103 or R02107. No gene is listed for this step.

[Further reactions]
* IMP => Inosine. IMP + H2O <=> Inosine + Orthophosphate (R01126, EC 3.1.3.5). Catalysed by 5'-nucleotidase: LMOSLCC2482_0143.
* AMP => Adenosine. AMP + H2O <=> Adenosine + Orthophosphate (R00183, EC 3.1.3.5). Catalysed by 5'-nucleotidase: LMOSLCC2482_0143.
* Inosine <=> Hypoxanthine. Inosine + Orthophosphate <=> Hypoxanthine + alpha-D-Ribose 1-phosphate (R01863, EC 2.4.2.1). Catalysed by purine-nucleoside phosphorylase: punA; purine-nucleoside phosphorylase: deoD.
* Adenine <=> AMP. AMP + Diphosphate <=> Adenine + 5-Phospho-alpha-D-ribose 1-diphosphate (R00190, EC 2.4.2.7). Catalysed by adenine phosphoribosyltransferase: apt (LMOSLCC2482_1579).
* Adenine => Hypoxanthine. Adenine + H2O <=> Hypoxanthine + Ammonia (R01244, EC 3.5.4.2). Catalysed by adenine deaminase: adeC (LMOSLCC2482_1803).
* Hypoxanthine => IMP. IMP + Diphosphate <=> Hypoxanthine + 5-Phospho-alpha-D-ribose 1-diphosphate (R01132, EC 2.4.2.8). Catalysed by bifunctional protein TilS/HprT: LMOSLCC2482_0219.
* dGTP => Deoxyguanosine. dGTP + H2O <=> Deoxyguanosine + Triphosphate (R01856, EC 3.1.5.1). Catalysed by dGTPase: dgt (LMOSLCC2482_2675).
* dGMP => Deoxyguanosine. dGMP + H2O <=> Deoxyguanosine + Orthophosphate (R01968, EC 3.1.3.5). Catalysed by 5'-nucleotidase: LMOSLCC2482_0143.
* Deoxyguanosine <=> Guanine. Deoxyguanosine + Orthophosphate <=> Guanine + 2-Deoxy-D-ribose 1-phosphate (R01969, EC 2.4.2.1). Catalysed by purine-nucleoside phosphorylase: punA; purine-nucleoside phosphorylase: deoD.
* Guanine => GMP. GMP + Diphosphate <=> Guanine + 5-Phospho-alpha-D-ribose 1-diphosphate (R01229, EC 2.4.2.22, 2.4.2.8). Catalysed by xanthine phosphoribosyltransferase: xpt (LMOSLCC2482_1946); bifunctional protein TilS/HprT: LMOSLCC2482_0219.
* dGMP <=> dGDP. ATP + dGMP <=> ADP + dGDP (R02090, EC 2.7.4.8). Catalysed by guanylate kinase: gmk.
* Uracil => UMP. UMP + Diphosphate <=> Uracil + 5-Phospho-alpha-D-ribose 1-diphosphate (R00966, EC 2.4.2.9). Catalysed by uracil phosphoribosyltransferase: upp (LMOSLCC2482_2542); pyrimidine operon attenuation protein / uracil phosphoribosyltransferase: pyrR (LMOSLCC2482_1902).
* UMP => Uridine. UMP + H2O <=> Uridine + Orthophosphate (R00963, EC 3.1.3.5). Catalysed by 5'-nucleotidase: LMOSLCC2482_0143.
* Uridine => UMP. ATP + Uridine <=> ADP + UMP (R00964, EC 2.7.1.48). Catalysed by uridine kinase: udk (LMOSLCC2482_1552).
* Uridine => UMP. GTP + Uridine <=> GDP + UMP (R00968, EC 2.7.1.48). Catalysed by uridine kinase: udk.
* Uridine <=> Uracil. Uridine + Orthophosphate <=> Uracil + alpha-D-Ribose 1-phosphate (R01876, EC 2.4.2.2). Catalysed by pyrimidine-nucleoside phosphorylase: pyn (LMOSLCC2482_2049).
* CMP => Cytidine. CMP + H2O <=> Cytidine + Orthophosphate (R00511, EC 3.1.3.5). Catalysed by 5'-nucleotidase: LMOSLCC2482_0143.
* Cytidine => CMP. ATP + Cytidine <=> ADP + CMP (R00513, EC 2.7.1.48). Catalysed by uridine kinase: udk.
* CMP <=> CDP. ATP + CMP <=> ADP + CDP (R00512, EC 2.7.4.25). Catalysed by CMP/dCMP kinase: cmk (LMOSLCC2482_2000).
* Cytidine => CMP. GTP + Cytidine <=> GDP + CMP (R00517, EC 2.7.1.48). Catalysed by uridine kinase: udk.
* Cytidine => Uridine. Cytidine + H2O <=> Uridine + Ammonia (R01878, EC 3.5.4.5). Catalysed by cytidine deaminase: cdd (LMOSLCC2482_1518).
* Cytidine <=> Cytosine. Cytidine + Orthophosphate <=> Cytosine + alpha-D-Ribose 1-phosphate (R02296, EC 2.4.2.2). Catalysed by pyrimidine-nucleoside phosphorylase: pyn.
* dCMP => dUMP. dCMP + H2O <=> dUMP + Ammonia (R01663, EC 3.5.4.12). Catalysed by dCMP deaminase: comEB (LMOSLCC2482_1538).
* dUMP => dUDP. ATP + dUMP <=> ADP + dUDP (R02098, EC 2.7.4.9). Catalysed by dTMP kinase: tmk.
* dUMP => Deoxyuridine. dUMP + H2O <=> Deoxyuridine + Orthophosphate (R02102, EC 3.1.3.5). Catalysed by 5'-nucleotidase: LMOSLCC2482_0143.
* Deoxyuridine => dUMP. ATP + Deoxyuridine <=> ADP + dUMP (R02099, EC 2.7.1.21). Catalysed by thymidine kinase: tdk (LMOSLCC2482_2548).
* dCMP => Deoxycytidine. dCMP + H2O <=> Deoxycytidine + Orthophosphate (R01664, EC 3.1.3.5). Catalysed by 5'-nucleotidase: LMOSLCC2482_0143.
* dCMP <=> dCDP. ATP + dCMP <=> ADP + dCDP (R01665, EC 2.7.4.25). Catalysed by CMP/dCMP kinase: cmk.
* Deoxycytidine => Deoxyuridine. Deoxycytidine + H2O <=> Deoxyuridine + Ammonia (R02485, EC 3.5.4.5). Catalysed by cytidine deaminase: cdd.
* dTMP => Thymidine. dTMP + H2O <=> Thymidine + Orthophosphate (R01569, EC 3.1.3.5). Catalysed by 5'-nucleotidase: LMOSLCC2482_0143.
* Thymidine => dTMP. ATP + Thymidine <=> ADP + dTMP (R01567, EC 2.7.1.21). Catalysed by thymidine kinase: tdk.
* Thymidine <=> Thymine. Thymidine + Orthophosphate <=> Thymine + 2-Deoxy-D-ribose 1-phosphate (R01570, EC 2.4.2.2). Catalysed by pyrimidine-nucleoside phosphorylase: pyn.
* Adenosine <=> Adenine. Adenosine + Orthophosphate <=> Adenine + alpha-D-Ribose 1-phosphate (R01561, EC 2.4.2.1). Catalysed by purine-nucleoside phosphorylase: punA; purine-nucleoside phosphorylase: deoD.
* Xanthine => Xanthosine 5'-phosphate. Xanthosine 5'-phosphate + Diphosphate <=> Xanthine + 5-Phospho-alpha-D-ribose 1-diphosphate (R02142, EC 2.4.2.22, 2.4.2.8). Catalysed by xanthine phosphoribosyltransferase: xpt; bifunctional protein TilS/HprT: LMOSLCC2482_0219.
* Xanthosine 5'-phosphate => Xanthosine. Xanthosine 5'-phosphate + H2O <=> Xanthosine + Orthophosphate (R02719, EC 3.1.3.5). Catalysed by 5'-nucleotidase: LMOSLCC2482_0143.
* Xanthosine <=> Xanthine. Xanthosine + Orthophosphate <=> Xanthine + alpha-D-Ribose 1-phosphate (R02297, EC 2.4.2.1). Catalysed by purine-nucleoside phosphorylase: punA; purine-nucleoside phosphorylase: deoD.
* ATP => dATP. ATP + Formate <=> dATP + CO2 + H2O (R11634, EC 1.1.98.6). Catalysed by ribonucleoside-triphosphate reductase (formate): nrdD (LMOSLCC2482_0286).
* GTP => dGTP. GTP + Formate <=> dGTP + CO2 + H2O (R11633, EC 1.1.98.6). Catalysed by ribonucleoside-triphosphate reductase (formate): nrdD.
* UTP => dUTP. UTP + Formate <=> dUTP + CO2 + H2O (R11635, EC 1.1.98.6). Catalysed by ribonucleoside-triphosphate reductase (formate): nrdD.
* CTP => dCTP. CTP + Formate <=> dCTP + CO2 + H2O (R11636, EC 1.1.98.6). Catalysed by ribonucleoside-triphosphate reductase (formate): nrdD.
* XTP => Xanthosine 5'-phosphate. XTP + H2O <=> Xanthosine 5'-phosphate + Diphosphate (R02720, EC 3.6.1.66). Catalysed by XTP/dITP diphosphohydrolase: LMOSLCC2482_1280.
* dIDP <=> dITP. ATP + dIDP <=> ADP + dITP (R03530, EC 2.7.4.6). Catalysed by nucleoside-diphosphate kinase: ndk.
* dITP => 2'-Deoxyinosine 5'-phosphate. dITP + H2O <=> 2'-Deoxyinosine 5'-phosphate + Diphosphate (R03531, EC 3.6.1.66). Catalysed by XTP/dITP diphosphohydrolase: LMOSLCC2482_1280.
* 2'-Deoxyinosine 5'-phosphate => Deoxyinosine. 2'-Deoxyinosine 5'-phosphate + H2O <=> Deoxyinosine + Orthophosphate (R12958, EC 3.1.3.5). Catalysed by 5'-nucleotidase: LMOSLCC2482_0143.
* Deoxyinosine <=> Hypoxanthine. Deoxyinosine + Orthophosphate <=> Hypoxanthine + 2-Deoxy-D-ribose 1-phosphate (R02748, EC 2.4.2.1). Catalysed by purine-nucleoside phosphorylase: punA; purine-nucleoside phosphorylase: deoD.
* IDP <=> ITP. ATP + IDP <=> ADP + ITP (R00722, EC 2.7.4.6). Catalysed by nucleoside-diphosphate kinase: ndk.
* dAMP <=> dADP. ATP + dAMP <=> ADP + dADP (R01547, EC 2.7.4.3). Catalysed by adenylate kinase: adk.
* dAMP => Deoxyadenosine. dAMP + H2O <=> Deoxyadenosine + Orthophosphate (R02088, EC 3.1.3.5). Catalysed by 5'-nucleotidase: LMOSLCC2482_0143.
* Deoxyadenosine <=> Adenine. Deoxyadenosine + Orthophosphate <=> Adenine + 2-Deoxy-D-ribose 1-phosphate (R02557, EC 2.4.2.1). Catalysed by purine-nucleoside phosphorylase: punA; purine-nucleoside phosphorylase: deoD.

[Modules complete in this genome]
* Adenine ribonucleotide biosynthesis, IMP => ADP,ATP (M00049)
* Guanine ribonucleotide biosynthesis, IMP => GDP,GTP (M00050)
* Pyrimidine ribonucleotide biosynthesis, UMP => UDP/UTP,CDP/CTP (M00052)
* Deoxyribonucleotide biosynthesis, ADP/GDP/CDP/UDP => dATP/dGTP/dCTP/dUTP (M00053)
* Pyrimidine deoxyribonucleotide biosynthesis, UDP => dTTP (M00938)
